SRR9222184.asm1 (Gibbons-Lab/2021_microbiome_course_data): Exchange and demand reactions
Organism: an organism or community that the file does not name
280 reactions.

Boundary reactions, cytosol, leaves the system: 2-Octaprenyl-6-hydroxyphenol; Molybdate; Siroheme.

Boundary reactions, extracellular space, both ways: 1,4-alpha-D-glucan; 2',3'-Cyclic AMP; 2',3'-Cyclic CMP; 2',3'-Cyclic GMP; 2',3'-Cyclic UMP; 2,5-diketo-D-gluconate; 2-Aminoethylphosphonate; 2-Dehydro-3-deoxy-D-gluconate; 2 Hydroxymethyl phenol; N 2 methyl 3 5 dinitrophenyl 4 methyl 3 5 dinitroaniline; 2 methylpropanoic acid; 2-Phosphoglycolate; N N bis 3 5 dinitrotolyl amine; 3 CMP; 3 methylbutanoic acid; 3 UMP; 4-Aminobutanoate; 4-aminobenzoyl-glutamate; 4-Amino-5-hydroxymethyl-2-methylpyrimidine; 4-Hydroxy-benzyl alcohol; Trans 4 Hydroxy L proline; 5'-deoxyribose; L-alanine-L-glutamate; L-Cysteate; 4-aminobenzoate-glutamate; L Arabinitol; Acetate; Acetaldehyde; N-Acetyl-D-glucosamine; N-Acetyl-D-mannosamine; N-Acetylmuramate; N-Acetylneuraminate; R Acetoin; Adenine; Adenosine; Ala L asp L; Ala L glu L; D-Alanine; L-Alanine; L alaninylhistidine; L alaninylleucine; L alaninylthreonine; L alaninyltryptophan; Alginate 5 units of D mannuronate completelly acetylated; D-Allose; N-Acetyl-D-glucosamine(anhydrous)N-Acetylmuramic acid; L-Arabinose; Arbutin; L-Arginine; L-Ascorbate; L-Asparagine; L-Aspartate; Biotin; Benzoate; Calcium; L-Carnosine; Cellobiose; Cys Gly; Choline; Choline sulfate; N,N'-diacetylchitobiose; Citrate; Chloride; CO2; Carbon monoxide; Coenzyme A; Co2+; Creatine cytosol; L-Carnitine; Copper; L-Cysteine; Cytidine; 2,3-dihydroxybenzoate; Deoxyadenosine; DAMP; DCMP; Deoxycytidine; Dextrin; Deoxyguanosine; Diacetyl; Deoxyinosine; Deoxyribose; DTMP; DUMP; Deoxyuridine; 1-deoxy-D-xylulose; Enterochelin; Ethanolamine; Flavin adenine dinucleotide oxidized; Fe2+; Iron (Fe3+); Fe(III)dicitrate; Ferrypyoverdine P putida KT2440 specific; Fe-enterobactin; FMN C17H19N4O9P; Folate; Formate; N-Formimidoyl-L-glutamate; D-Fructose; Fumarate; Sn-Glycero-3-phosphocholine; Sn-Glycero-3-phosphoethanolamine; Glycerophosphoglycerol; Sn-Glycero-3-phospho-1-inositol; Glycerophosphoserine; Beta D-Galactose; D-Galactose; D Galactarate; Galactomannan(n=4 repeat units mannose, alpha-1,4 man); Galactomannan(n=6 repeat units mannose, alpha-1,4 man); Galactitol; D-Galacturonate; D-Glucosamine; D-Glucose; Alpha D-glucose; Glucomannan (n=4 repeat units, glc beta-1,4 man); Glucomannan (n=6 repeat units, glc beta-1,4 man); D-Gluconate; D-Glucuronate; L-Glutamine; L-Glutamate; Beta-1,3/1,4-glucan (Barley, n=4, Glc beta1->3,4 Glc); Beta-1,3/1,4-glucan (Barley, n=6, Glc beta1->3,4 Glc); Gly asn L; Gly asp L; Glycine; Gly glu L; Gly pro L C7H12N2O3; Glycine betaine; Glycerol 2-phosphate; Glycerol 3-phosphate; Glycerol; Glycolate; L glycinylglutamine; L glycinylglutamate; Glycylglycine; L Glycinylmethionine; Glycylphenylalanine; L glycinylserine; Guanosine; Oxidized glutathione; Reduced glutathione; Guanine; Hydrogen; Hydrogen peroxide; H2O; Hydrogen sulfide; H+; Hydroxylamine; Bicarbonate.

Boundary reactions, extracellular space, both ways: Hexanesulfonate; L-Histidine; L histidinylglycine; L histidinylhistidine; Hydroquinone; Hypoxanthine; Isobutanol; Indole 3 acetaldehyde; L-Isoleucine; Indole 3 acetate; Myo-Inositol; Inosine; Iron bound extracellular staphyloferrin A; Iron bound extracellular staphyloferrin B; Potassium; L-Lactate; Lactose; L-Leucine; Leucylleucine; Laminaribiose; L-Lysine; Alpha Methyl D glucoside; L-Malate; Maltose; Maltoheptaose; Maltohexaose; Maltotriose; Maltotetraose; D-Mannose; Mannobiose (beta-1,4); 2(alpha-D-Mannosyl)-D-glycerate; Mannotriose (beta-1,4); Beta Methylglucoside; Melibiose; Methanol; Met L ala L C8H16N2O3S; D-Methionine; L-Methionine; L methionine R oxide; L Methionine S oxide; L-methionine-R-sulfoxide; L-Methionine Sulfoxide; Magnesium; Manganese; D-Mannitol; Molybdate; Methanesulfonate; (2R,4S)-2-methyl-2,3,3,4-tetrahydroxytetrahydrofuran; Nitrogen; Nicotinamide; Ammonium; NMN; Nitrite; Nitrate; Nitric oxide; O2; Octadecenoate (n-C18:1); Ornithine; Oxalate; Phenylacetaldehyde; Phenylethyl alcohol; Phenethylamine; L-Phenylalanine; Protoheme; Phosphate; (R)-Pantothenate; Propanoyl phosphate; Diphosphate; L-Proline; L-Prolinylglycine; Proline-histidine-glutamine tripeptide; Pseudouridine; Putrescine; Pyridoxine; Pyoverdine P putida specific; Alpha-D-Ribose 5-phosphate; Raffinose; D-Ribose; Riboflavin C17H20N4O6; L-Rhamnose; Sulfur; Salmochelin-S4; Salmochelin-S4-Fe-III; Salicin; D-Sorbitol; Selenate; D-Serine; L-Serine; Serine-glutamine-glycine tripeptide; Selenite; Sulfite; Sulfate; Spermidine; Staphyloferrin A; Staphyloferrin B; Succinate; Sucrose; D-Tagatose; L-tartrate; Taurine; Tetrathionate; Tagatose; Thiamin; L-Threonine; L-Threonine O-3-phosphate; Thymine; Thymidine; Trimethylamine; 2 4 6 Trinitrotoluene; Trehalose; L-Tryptophan; Thiosulfate; L-Tyrosine; Undecaprenyl diphosphate; Undecaprenyl phosphate; UDPglucose; Uracil; Urate; Urea; Uridine; L-Valine; Xanthine; Xylotriose; D-Xylose; Xylan (4 backbone units, 1 glcur side chain); Xylobiose; Zinc.